KBase model GCF_000218545.1: Exchange and demand reactions
Organism: Cellulomonas gilvus ATCC 13127
83 reactions.

Boundary reactions, extracellular space, leaves the system: CO2; Gly-Gln; L-Proline; L-Arginine; Gly-Tyr; Gly-Phe; Ornithine; Amylotriose; ala-L-asp-L; Thyminose; Gly-Cys; BET; ala-L-glu-L; Gly-Leu; Nitrate; Thiamin; D-Methionine; Salicin; L-Isoleucine; Dulcose; Sorbitol; D-Mannose; Hg2+; gly-glu-L; D-Mannitol; Sucrose; met-L-ala-L; Maltose; gly-asn-L; Nitrite; HYXN; L-methionine R-oxide; Ala-His; Ursin; Gly-Met; L-Leucine; Cys-Gly; Maltohexaose; Formate; ala-L-Thr-L; H2S2O3; Glycolaldehyde; 4-Hydroxy-benzylalcohol; D-Ribose; L-Valine; Cd2+; Ala-Gln; gly-pro-L; L-alanylglycine; Ala-Leu; Glycerol; L-Methionine S-oxide; L-Glutamate; GLUM; PPi; L-Arabinose; Pb; Citrate; N-Acetyl-D-glucosamine; L-Methionine; gly-asp-L; TRHL; D-Fructose.
Boundary reactions, extracellular space, both ways: Fe2+; Co2+; Zn2+; Mg; Mn2+; fe3; D-Glucose; NH3; Na+; Phosphate; Ca2+; Cl-; K+; O2; H+; H2O; Cu2+; Sulfate.
Boundary reactions, cytosol, leaves the system: glycogen(n-1); Biomass.